A KEGG organism pathway
Organism: Rahnella aquatilis HX2 (Prokaryotes > Bacteria > Enterobacteria > Rahnella)
Derived from the reference map by orthology, which does not show that the pathway is active here.

## Genes
Q7S_10705: endonuclease III [K10773; EC 3.2.2.-, 4.2.99.18]
Q7S_17350: uracil-DNA glycosylase [K03648; EC 3.2.2.27]
Q7S_17920: adenine DNA glycosylase [K03575; EC 3.2.2.31]
Q7S_22115: formamidopyrimidine/5-formyluracil/5-hydroxymethyluracil DNA glycosylase [K10563; EC 3.2.2.23, 4.2.99.18]
Q7S_15920: endonuclease VIII [K05522; EC 3.2.2.-, 4.2.99.18]
Q7S_16560: DNA-3-methyladenine glycosylase II [K01247; EC 3.2.2.21]
Q7S_00110: DNA-3-methyladenine glycosylase I [K01246; EC 3.2.2.20]
Q7S_11140: DNA-3-methyladenine glycosylase I [K01246; EC 3.2.2.20]
Q7S_02760: G/U mismatch-specific DNA glycosylase [K03649; EC 3.2.2.28]
Q7S_10445: exonuclease III [K01142; EC 3.1.11.2]
Q7S_06450: endonuclease IV [K01151; EC 3.1.21.2]
Q7S_22300: DNA polymerase I [K02335; EC 2.7.7.7]
Q7S_03650: ssDNA exonuclease RecJ [K07462; EC 3.1.-.-]
ligA (Q7S_05325): NAD-dependent DNA ligase LigA [K01972; EC 6.5.1.2]
ligB (Q7S_22190): NAD-dependent DNA ligase LigB [K01972; EC 6.5.1.2]

The pathway described above: Base excision repair - Rahnella aquatilis HX2
KEGG pathway raa03410
Class: Genetic Information Processing > Replication and repair

Base excision repair (BER) is the predominant DNA damage repair pathway for the processing of small base lesions, derived from oxidation and alkylation damages. BER is normally defined as DNA repair initiated by lesion-specific DNA glycosylases and completed by either of the two sub-pathways: short-patch BER where only one nucleotide is replaced and long-patch BER where 2-13 nucleotides are replaced. Each sub-pathway of BER relies on the formation of protein complexes that assemble at the site of the DNA lesion and facilitate repair in a coordinated fashion. This process of complex formation appears to provide an increase in specificity and efficiency to the BER pathway, thereby facilitating the maintenance of genome integrity by preventing the accumulation of highly toxic repair intermediates.
